One subsystem of Path2Models BMID000000140303, a genome-scale metabolic model of Coxiella burnetii (strain RSA 493 / Nine Mile phase I): 7 reactions and 12 genes.
The model assigns no subsystems; reactions are grouped by the KEGG pathway of their KEGG reaction, so a group may be only a fragment of its pathway. Arrows are two-way because the pipeline did not curate directions.

- beta-D-fructofuranose 6-phosphate(2-) <-> alpha-D-glucose 6-phosphate(2-) in the intracellular. alpha-D-Glucose 6-phosphate ketol-isomerase (EC 5.3.1.9), encoded by pgi. KEGG R02740.
- alpha-D-glucose 6-phosphate(2-) <-> alpha-D-glucose 1-phosphate(2-) in the intracellular. alpha-D-Glucose 1-phosphate 1,6-phosphomutase (EC 5.4.2.10, 5.4.2.2, 5.4.2.5, 5.4.2.6, 5.4.2.8), encoded by CBU_0294 or MetaCyc_GJ7S_301_MONOMER. KEGG R00959.
- H(+) + diphosphate(3-) + UDP-D-glucose(2-) <-> H(+) + UTP (3-) + alpha-D-glucose 1-phosphate(2-) in the intracellular. UTP:alpha-D-glucose-1-phosphate uridylyltransferase (EC 2.7.7.9), encoded by galU or MetaCyc_GJ7S_844_MONOMER. KEGG R00289.
- H2O + UDP-D-glucose(2-) + 2 NAD(+) <-> 3 H(+) + 2 NADH(2-) + UDP-alpha-D-glucuronate(3-) in the intracellular. UDP-glucose:NAD+ 6-oxidoreductase (EC 1.1.1.22), encoded by CBU_0680 or ugd or MetaCyc_GJ7S_840_MONOMER or MetaCyc_GJ7S_678_MONOMER or MetaCyc_GJ7S_841_MONOMER. KEGG R00286.
- UDP-alpha-D-galacturonate <-> UDP-alpha-D-glucuronate(3-) in the intracellular. UDP-glucuronate 4-epimerase (EC 5.1.3.6), encoded by CBU_0844. KEGG R01385.
- alpha,alpha-trehalose + H2O <-> 2 D-glucopyranose in the intracellular. alpha,alpha-trehalose glucohydrolase (EC 3.2.1.28), encoded by CBU_1346. KEGG R00010, R06103.
- beta-D-glucose 1-phosphate(2-) <-> beta-D-glucose 6-phosphate(2-) in the intracellular. beta-D-Glucose 1-phosphate 1,6-phosphomutase (EC 5.4.2.6), no gene assigned. KEGG R02728.

Genes: pgi, CBU_0294, MetaCyc_GJ7S_301_MONOMER, galU, MetaCyc_GJ7S_844_MONOMER, CBU_0680, ugd, MetaCyc_GJ7S_840_MONOMER, MetaCyc_GJ7S_678_MONOMER, MetaCyc_GJ7S_841_MONOMER, CBU_0844, CBU_1346

Subsystem: Starch and sucrose metabolism